One subsystem of Path2Models BMID000000141806, a genome-scale metabolic model of Parachlamydia acanthamoebae (strain UV7): 15 reactions and 18 genes.
The model assigns no subsystems; reactions are grouped by the KEGG pathway of their KEGG reaction, so a group may be only a fragment of its pathway. Arrows are two-way because the pipeline did not curate directions.

1. 2-Phospho-D-glycerate 2,3-phosphomutase, EC 5.4.2.1, 5.4.2.4
   3-phospho-D-glycerate <=> 2-phospho-D-glycerate  (intracellular)
   Genes: PUV_06950 or PUV_17570

2. ATP:(R)-glycerate 3-phosphotransferase, EC 2.7.1.31
   H(+) + 3-phospho-D-glycerate + ADP <=> D-glycerate + ATP  (intracellular)
   Genes: PUV_11450

3. L-serine hydro-lyase (adding homocysteine; L-cystathionine-forming), EC 4.2.1.22
   H2O + L-cystathionine dizwitterion <=> homocysteine zwitterion + L-serine  (intracellular)
   Genes: PUV_18680

4. 5,10-Methylenetetrahydrofolate:glycine hydroxymethyltransferase, EC 2.1.2.1
   (6R)-5,10-methylenetetrahydrofolate + H2O + glycine <=> L-serine + (6S)-5,6,7,8-tetrahydrofolate  (intracellular)
   Genes: PUV_05830 or PUV_02390

5. CDP-diacylglycerol:L-serine 3-phosphatidyltransferase, EC 2.7.8.8
   H(+) + CMP + 3-sn-phosphatidyl-L-serine <=> a CDP-diacylglycerol + L-serine  (intracellular)
   Genes: PUV_17140

6. L-serine hydro-lyase (adding hydrogen sulfide, L-cysteine-forming), EC 4.2.1.22, 4.4.1.1
   H2O + L-cysteine zwitterion <=> H(+) + L-serine + hydrogen sulfide  (intracellular)
   Genes: PUV_18680

7. L-Serine:glyoxylate aminotransferase, EC 2.6.1.45
   L-serine + glyoxylate <=> glycine + 3-hydroxypyruvate  (intracellular)
   Genes: PUV_05830

8. Acetyl-CoA:glycine C-acetyltransferase, EC 2.3.1.29, 2.3.1.37
   H(+) + CoA + L-2-amino-3-oxobutanoate <=> acetyl-CoA(4-) + glycine  (intracellular)
   Genes: PUV_11820

9. glycine:lipoylprotein oxidoreductase (decarboxylating and acceptor-aminomethylating), EC 1.4.4.2
   CO(2) + S(8)-aminomethyldihydrolipoylprotein <=> glycine + lipoylprotein  (intracellular)
   Genes: PUV_02410 or PUV_02420

10. dihydrolipoylprotein:NAD+ oxidoreductase, EC 1.8.1.4
   H(+) + NADH(2-) + lipoylprotein <=> dihydrolipoylprotein + NAD(+)  (intracellular)
   Genes: PUV_12320 or PUV_26040

11. S-aminomethyldihydrolipoylprotein:(6S)-tetrahydrofolate aminomethyltransferase (ammonia-forming), EC 2.1.2.10
   NH4(+) + dihydrolipoylprotein + (6R)-5,10-methylenetetrahydrofolate <=> (6S)-5,6,7,8-tetrahydrofolate + S(8)-aminomethyldihydrolipoylprotein  (intracellular)
   Genes: PUV_02390 or PUV_05830

12. L-threonine:NAD+ oxidoreductase, EC 1.1.1.103
   2 H(+) + NADH(2-) + L-2-amino-3-oxobutanoate <=> L-threonine zwitterion + NAD(+)  (intracellular)
   Genes: PUV_11810

13. ATP:L-aspartate 4-phosphotransferase, EC 2.7.2.4
   ATP + L-aspartate(1-) <=> 4-phosphonato-L-aspartic acid(2-) + ADP  (intracellular)
   Genes: PUV_19520

14. L-Aspartate-4-semialdehyde:NADP+ oxidoreductase (phosphorylating), EC 1.2.1.11
   H(+) + 4-phosphonato-L-aspartic acid(2-) + NADPH <=> L-aspartate 4-semialdehyde + NADP(+) + phosphate  (intracellular)
   Genes: PUV_02310

15. aminoacetone:oxygen oxidoreductase(deaminating), EC 1.4.3.21, 1.4.3.4
   NH4(+) + hydrogen peroxide + methylglyoxal <=> ammonioacetone + H2O + dioxygen  (intracellular)
   Genes: PUV_02260 or PUV_17710 or PUV_21080

Genes: PUV_06950, PUV_17570, PUV_11450, PUV_18680, PUV_19520, PUV_05830, PUV_02390, PUV_11810, PUV_11820, PUV_02310, PUV_02410, PUV_02420, PUV_02260, PUV_17710, PUV_21080, PUV_12320, PUV_26040, PUV_17140

Subsystem: Glycine, serine and threonine metabolism